# Valine, leucine and isoleucine biosynthesis - Paraburkholderia sp. PGU19
KEGG pathway papg00290
Organism: Paraburkholderia sp. PGU19 (Prokaryotes > Bacteria > Betaproteobacteria > Burkholderiales)
Projected from a reference pathway through KEGG orthologs, so not all of it need apply to this organism.
Only part of this genome's gene assignments is listed here.
Class: Metabolism > Amino acid metabolism

## Reactions
- Pyruvate => (S)-2-Acetolactate. (S)-2-Acetolactate + CO2 <=> 2 Pyruvate (R00226, EC 2.2.1.6). Catalysed by acetolactate synthase I/III small subunit: ilvH (PPGU19_022900).
- 2-Oxobutanoate => (S)-2-Aceto-2-hydroxybutanoate. Pyruvate + 2-Oxobutanoate <=> (S)-2-Aceto-2-hydroxybutanoate + CO2 (R08648, EC 2.2.1.6). Catalysed by acetolactate synthase I/III small subunit: ilvH.

## Modules complete in this genome
- Isoleucine biosynthesis, threonine => 2-oxobutanoate => isoleucine (M00570)
